Path2Models BMID000000141593: Fructose and mannose metabolism
Organism: Borrelia duttonii (strain Ly)
13 reactions and 16 genes.
The model assigns no subsystems; reactions are grouped by the KEGG pathway of their KEGG reaction, so a group may be only a fragment of its pathway. Arrows are two-way because the pipeline did not curate directions.

reaction | equation | compartment | EC | gene rule | PMID
D-fructose-1,6-bisphosphate D-glyceraldehyde-3-phosphate-lyase (glycerone-phosphate-forming) | D-fructofuranose 1,6-bisphosphate(4-) ⇌ D-glyceraldehyde 3-phosphate + glycerone phosphate | intracellular | 4.1.2.13 | BDU_443 or MetaCyc_GJ78_443_MONOMER | -
D-glyceraldehyde-3-phosphate aldose-ketose-isomerase | glycerone phosphate ⇌ D-glyceraldehyde 3-phosphate | intracellular | 5.3.1.1 | BDU_59 or MetaCyc_GJ78_59_MONOMER | -
D-Fructose 1-phosphate D-glyceraldehyde-3-phosphate-lyase | D-glyceraldehyde + glycerone phosphate ⇌ D-fructofuranose 1-phosphate(2-) | intracellular | 4.1.2.13 | BDU_443 or MetaCyc_GJ78_443_MONOMER | -
Protein-N(pai)-phosphohistidine:sugar N(pai)-phosphotransferase | 2 H(+) + Protein histidine + D-fructofuranose 1-phosphate(2-) ⇌ beta-D-fructofuranose + Protein N(pi)-phospho-L-histidine | intracellular | 2.7.1.69 | BDU_402 or BDU_633 | -
ATP:D-fructose 1-phosphotransferase | H(+) + ADP + D-fructofuranose 1-phosphate(2-) ⇌ beta-D-fructofuranose + ATP | intracellular | 2.7.1.3 | BDU_402 or BDU_633 | -
ATP:D-fructose-1-phosphate 6-phosphotransferase | H(+) + D-fructofuranose 1,6-bisphosphate(4-) + ADP ⇌ ATP + D-fructofuranose 1-phosphate(2-) | intracellular | 2.7.1.56 | BDU_634 or MetaCyc_GJ78_634_MONOMER | -
ATP:D-fructose-6-phosphate 1-phosphotransferase | H(+) + D-fructofuranose 1,6-bisphosphate(4-) + ADP ⇌ ATP + beta-D-fructofuranose 6-phosphate(2-) | intracellular | 2.7.1.11 | BDU_730 | -
D-mannose-6-phosphate aldose-ketose-isomerase | beta-D-fructofuranose 6-phosphate(2-) ⇌ D-mannopyranose 6-phosphate(2-) | intracellular | 5.3.1.8 | BDU_401 or MetaCyc_GJ78_401_MONOMER | -
D-mannose 6-phosphate 1,6-phosphomutase | alpha-D-mannose 1-phosphate(2-) ⇌ D-mannopyranose 6-phosphate(2-) | intracellular | 5.4.2.8 | BDU_848 or MetaCyc_GJ78_848_MONOMER | -
diphosphate:D-fructose-6-phosphate 1-phosphotransferase | H(+) + D-fructofuranose 1,6-bisphosphate(4-) + phosphate ⇌ diphosphate(3-) + beta-D-fructofuranose 6-phosphate(2-) | intracellular | 2.7.1.90 | BDU_26 or BDU_730 or MetaCyc_GJ78_26_MONOMER or MetaCyc_GJ78_730_MONOMER | -
D-Fructose-1,6-bisphosphate 1-phosphohydrolase | H2O + D-fructofuranose 1,6-bisphosphate(4-) ⇌ beta-D-fructofuranose 6-phosphate(2-) + phosphate | intracellular | 3.1.3.11 | BDU_730 | -
GTP:alpha-D-mannose-1-phosphate guanylyltransferase | H(+) + GTP + alpha-D-mannose 1-phosphate(2-) ⇌ diphosphate(3-) + GDP-alpha-D-mannose | intracellular | 2.7.7.13 | - | -
R02438 | L-rhamnofuranose ⇌ L-rhamnopyranose | intracellular | - | - | -

Genes: BDU_443, MetaCyc_GJ78_443_MONOMER, BDU_59, MetaCyc_GJ78_59_MONOMER, BDU_730, BDU_402, BDU_633, BDU_401, MetaCyc_GJ78_401_MONOMER, BDU_848, MetaCyc_GJ78_848_MONOMER, BDU_26, MetaCyc_GJ78_26_MONOMER, MetaCyc_GJ78_730_MONOMER, BDU_634, MetaCyc_GJ78_634_MONOMER